P2_F11 (Mvgnu/glyclact): Transport, Outer Membrane Porin (part 1 of 3)
Organism: an organism or community that the file does not name
276 reactions and 16 genes.
The model file names no subsystems; reactions are grouped by the subsystem or pathway that their identifiers have in BiGG, VMH, KEGG or MetaCyc, so a group may be only a fragment of its pathway.

1. (R)-Propane-1,2-diol transport via diffusion (extracellular to periplasm)
   (R)-Propane-1,2-diol [extracellular space] <=> (R)-Propane-1,2-diol [periplasm]
   Genes: PLHLHKII_00115 or PLHLHKII_00211 or PLHLHKII_00903 or PLHLHKII_01656 or PLHLHKII_02303 or PLHLHKII_02759
   MetaNetX MNXR94683

2. (S)-Propane-1,2-diol transport via diffusion (extracellular to periplasm)
   (S)-Propane-1,2-diol [extracellular space] <=> (S)-Propane-1,2-diol [periplasm]
   Genes: PLHLHKII_00115 or PLHLHKII_00211 or PLHLHKII_00903 or PLHLHKII_01656 or PLHLHKII_02303 or PLHLHKII_02759
   MetaNetX MNXR94684

3. 23cAMP transport via diffusion (extracellular to periplasm)
   2',3'-Cyclic AMP [extracellular space] <=> 2',3'-Cyclic AMP [periplasm]
   Genes: PLHLHKII_00115 or PLHLHKII_00211 or PLHLHKII_00903 or PLHLHKII_01656 or PLHLHKII_02303 or PLHLHKII_02759
   MetaNetX MNXR94718

4. 23cCMP transport via diffusion (extracellular to periplasm)
   2',3'-Cyclic CMP [extracellular space] <=> 2',3'-Cyclic CMP [periplasm]
   Genes: PLHLHKII_00115 or PLHLHKII_00211 or PLHLHKII_00903 or PLHLHKII_01656 or PLHLHKII_02303 or PLHLHKII_02759
   MetaNetX MNXR94720

5. 23cGMP transport via diffusion (extracellular to periplasm)
   2',3'-Cyclic GMP [extracellular space] <=> 2',3'-Cyclic GMP [periplasm]
   Genes: PLHLHKII_00115 or PLHLHKII_00211 or PLHLHKII_00903 or PLHLHKII_01656 or PLHLHKII_02303 or PLHLHKII_02759
   MetaNetX MNXR94721

6. 23cUMP transport via diffusion (extracellular to periplasm)
   2',3'-Cyclic UMP [extracellular space] <=> 2',3'-Cyclic UMP [periplasm]
   Genes: PLHLHKII_00115 or PLHLHKII_00211 or PLHLHKII_00903 or PLHLHKII_01656 or PLHLHKII_02303 or PLHLHKII_02759
   MetaNetX MNXR94726

7. 2,3-diaminopropionate transport via diffusion
   2,3-diaminopropionate [extracellular space] <=> 2,3-diaminopropionate [periplasm]
   Genes: PLHLHKII_00115 or PLHLHKII_00211 or PLHLHKII_00903 or PLHLHKII_01656 or PLHLHKII_02303 or PLHLHKII_02759
   MetaNetX MNXR94728

8. Meso-2,6-Diaminoheptanedioate transport via diffusion (extracellular to periplasm)
   Meso-2,6-Diaminoheptanedioate [extracellular space] <=> Meso-2,6-Diaminoheptanedioate [periplasm]
   Genes: PLHLHKII_00115 or PLHLHKII_00211 or PLHLHKII_00903 or PLHLHKII_01656 or PLHLHKII_02303 or PLHLHKII_02759
   MetaNetX MNXR94741

9. D Glycerate 2 phosphate transport via diffusion extracellular to periplasm
   D-Glycerate 2-phosphate [extracellular space] <=> D-Glycerate 2-phosphate [periplasm]
   Genes: PLHLHKII_00115 or PLHLHKII_01656 or PLHLHKII_02303 or PLHLHKII_02759
   MetaNetX MNXR94826

10. Dihydroxyphenylacetaldehyde transport via diffusion (extracellular to periplasm)
   3,4-Dihydroxyphenylacetaldehyde [extracellular space] <=> 3,4-Dihydroxyphenylacetaldehyde [periplasm]
   Genes: PLHLHKII_00115 or PLHLHKII_00211 or PLHLHKII_00903 or PLHLHKII_01656 or PLHLHKII_02303 or PLHLHKII_02759
   MetaNetX MNXR94848

11. 3AMP transport via diffusion (extracellular to periplasm)
   3 AMP [extracellular space] <=> 3 AMP [periplasm]
   Genes: PLHLHKII_00115 or PLHLHKII_00211 or PLHLHKII_00903 or PLHLHKII_01656 or PLHLHKII_02303 or PLHLHKII_02759
   MetaNetX MNXR94857

12. 3CMP transport via diffusion (extracellular to periplasm)
   3 CMP [extracellular space] <=> 3 CMP [periplasm]
   Genes: PLHLHKII_00115 or PLHLHKII_00211 or PLHLHKII_00903 or PLHLHKII_01656 or PLHLHKII_02303 or PLHLHKII_02759
   MetaNetX MNXR94861

13. 3GMP transport via diffusion (extracellular to periplasm)
   Guanosine 3 phosphate [extracellular space] <=> Guanosine 3 phosphate [periplasm]
   Genes: PLHLHKII_00115 or PLHLHKII_00211 or PLHLHKII_00903 or PLHLHKII_01656 or PLHLHKII_02303 or PLHLHKII_02759
   MetaNetX MNXR94868

14. LalaDgluMdap (tripeptide) transport via diffusion (extracellular to periplasm)
   L-alanine-D-glutamate-meso-2,6-diaminoheptanedioate [extracellular space] <=> L-alanine-D-glutamate-meso-2,6-diaminoheptanedioate [periplasm]
   Genes: PLHLHKII_00115 or PLHLHKII_00211 or PLHLHKII_00903 or PLHLHKII_01656 or PLHLHKII_02303 or PLHLHKII_02759
   MetaNetX MNXR94971

15. 3 Phospho D glycerate transport via diffusion extracellular to periplasm
   3-Phospho-D-glycerate [extracellular space] <=> 3-Phospho-D-glycerate [periplasm]
   Genes: PLHLHKII_00115 or PLHLHKII_01656 or PLHLHKII_02303 or PLHLHKII_02759
   MetaNetX MNXR94974

16. 3UMP transport via diffusion (extracellular to periplasm)
   3 UMP [extracellular space] <=> 3 UMP [periplasm]
   Genes: PLHLHKII_00115 or PLHLHKII_00211 or PLHLHKII_00903 or PLHLHKII_01656 or PLHLHKII_02303 or PLHLHKII_02759
   MetaNetX MNXR94983

17. 4-hydroxyphenylacetaldehyde transport via diffusion (extracellular to periplasm)
   4-Hydroxyphenylacetaldehyde [extracellular space] <=> 4-Hydroxyphenylacetaldehyde [periplasm]
   Genes: PLHLHKII_00115 or PLHLHKII_00211 or PLHLHKII_00903 or PLHLHKII_01656 or PLHLHKII_02303 or PLHLHKII_02759
   MetaNetX MNXR95017

18. LalaDgluMdapDala (pentapeptide) transport via diffusion (extracellular to periplasm)
   L-alanine-D-glutamate-meso-2,6-diaminoheptanedioate-D-alanine [extracellular space] <=> L-alanine-D-glutamate-meso-2,6-diaminoheptanedioate-D-alanine [periplasm]
   Genes: PLHLHKII_00115 or PLHLHKII_00211 or PLHLHKII_00903 or PLHLHKII_01656 or PLHLHKII_02303 or PLHLHKII_02759
   MetaNetX MNXR95051

19. 5-Dehydro-D-gluconate transport via diffusion (extracellular to periplasm)
   5-Dehydro-D-gluconate [extracellular space] <=> 5-Dehydro-D-gluconate [periplasm]
   Genes: PLHLHKII_00115 or PLHLHKII_00211 or PLHLHKII_00903 or PLHLHKII_01656 or PLHLHKII_02303 or PLHLHKII_02759
   MetaNetX MNXR95067

20. 5-Methylthio-D-ribose transport via proton diffusion (extracellular to periplasm)
   5-Methylthio-D-ribose [extracellular space] <=> 5-Methylthio-D-ribose [periplasm]
   Genes: PLHLHKII_00115 or PLHLHKII_00903 or PLHLHKII_01656 or PLHLHKII_02303
   Rhea 34955, 34956; MetaNetX MNXR95091

21. 4-aminobutyrate transport via diffusion (extracellular to periplasm)
   4-Aminobutanoate [extracellular space] <=> 4-Aminobutanoate [periplasm]
   Genes: PLHLHKII_00115 or PLHLHKII_00211 or PLHLHKII_00903 or PLHLHKII_01656 or PLHLHKII_02303 or PLHLHKII_02759
   Rhea 35035, 35036; MetaNetX MNXR94993

22. Acetoacetate transport via diffusion (extracellular to periplasm)
   Acetoacetate [extracellular space] <=> Acetoacetate [periplasm]
   Genes: PLHLHKII_00115 or PLHLHKII_00211 or PLHLHKII_00903 or PLHLHKII_01656 or PLHLHKII_02303 or PLHLHKII_02759
   Rhea 29751, 29752; MetaNetX MNXR95208

23. Acetaldehyde transport via diffusion (extracellular to periplasm)
   Acetaldehyde [extracellular space] <=> Acetaldehyde [periplasm]
   Genes: PLHLHKII_00115 or PLHLHKII_00211 or PLHLHKII_00903 or PLHLHKII_01656 or PLHLHKII_02303 or PLHLHKII_02759
   MetaNetX MNXR95212

24. N-acetyl-D-galactosamine 1-phosphate transport via diffusion (extracellular to periplasm)
   N-Acetyl-D-galactosamine 1-phosphate [extracellular space] <=> N-Acetyl-D-galactosamine 1-phosphate [periplasm]
   Genes: PLHLHKII_00115 or PLHLHKII_00211 or PLHLHKII_00903 or PLHLHKII_01656 or PLHLHKII_02303 or PLHLHKII_02759
   MetaNetX MNXR95234

25. N-acetyl-D-galactosamine transport via diffusion (extracellular to periplasm)
   N-Acetyl-D-galactosamine [extracellular space] <=> N-Acetyl-D-galactosamine [periplasm]
   Genes: PLHLHKII_00115 or PLHLHKII_00211 or PLHLHKII_00903 or PLHLHKII_01656 or PLHLHKII_02303 or PLHLHKII_02759
   MetaNetX MNXR95244

26. N-acetyl-D-glucosamine 1-phosphate transport via diffusion (extracellular to periplasm)
   N-Acetyl-D-glucosamine 1-phosphate [extracellular space] <=> N-Acetyl-D-glucosamine 1-phosphate [periplasm]
   Genes: PLHLHKII_00115 or PLHLHKII_00211 or PLHLHKII_00903 or PLHLHKII_01656 or PLHLHKII_02303 or PLHLHKII_02759
   MetaNetX MNXR95246

27. N-Acetyl-D-glucosamine transport via diffusion (extracellular to periplasm)
   N-Acetyl-D-glucosamine [extracellular space] <=> N-Acetyl-D-glucosamine [periplasm]
   Genes: PLHLHKII_00115 or PLHLHKII_00211 or PLHLHKII_00903 or PLHLHKII_01656 or PLHLHKII_02303 or PLHLHKII_02759
   MetaNetX MNXR95252

28. N-acetyl-D-mannosamine transport via diffusion (extracellular to periplasm)
   N-Acetyl-D-mannosamine [extracellular space] <=> N-Acetyl-D-mannosamine [periplasm]
   Genes: PLHLHKII_00115 or PLHLHKII_00211 or PLHLHKII_00903 or PLHLHKII_01656 or PLHLHKII_02303 or PLHLHKII_02759
   MetaNetX MNXR95277

29. N-acetylmuramate transport via diffusion (extracellular to periplasm)
   N-Acetylmuramate [extracellular space] => N-Acetylmuramate [periplasm]
   Genes: PLHLHKII_00115 or PLHLHKII_00211 or PLHLHKII_00903 or PLHLHKII_01656 or PLHLHKII_02303 or PLHLHKII_02759
   MetaNetX MNXR95279

30. Cisaconitat transport via diffusion extracellular to periplasm
   Cis-Aconitate [extracellular space] <=> Cis-Aconitate [periplasm]
   Genes: PLHLHKII_00115 or PLHLHKII_01656 or PLHLHKII_02303 or PLHLHKII_02759
   MetaNetX MNXR95381

31. O-Acetyl-L-serine transport via diffusion (extracellular to periplasm)
   O-Acetyl-L-serine [extracellular space] <=> O-Acetyl-L-serine [periplasm]
   Genes: PLHLHKII_00115 or PLHLHKII_00211 or PLHLHKII_00903 or PLHLHKII_01656 or PLHLHKII_02303 or PLHLHKII_02759
   Rhea 29659, 29660; MetaNetX MNXR95416

32. Acetate transport via diffusion (extracellular to periplasm)
   Acetate [extracellular space] <=> Acetate [periplasm]
   Genes: PLHLHKII_00115 or PLHLHKII_00211 or PLHLHKII_00903 or PLHLHKII_01656 or PLHLHKII_01966 or PLHLHKII_02303 or PLHLHKII_02759 or PLHLHKII_04478
   Rhea 27814, 27815; MetaNetX MNXR95431

33. Adenine transport via diffusion (extracellular to periplasm)
   Adenine [extracellular space] <=> Adenine [periplasm]
   Genes: PLHLHKII_00115 or PLHLHKII_00211 or PLHLHKII_00903 or PLHLHKII_01656 or PLHLHKII_02303 or PLHLHKII_02759
   MetaNetX MNXR95445

34. AEP transport via diffusion extracellular to periplasm
   2-Aminoethylphosphonate [extracellular space] <=> 2-Aminoethylphosphonate [periplasm]
   Genes: PLHLHKII_00115 or PLHLHKII_01656 or PLHLHKII_02303 or PLHLHKII_02759
   MetaNetX MNXR95499

35. Agmatine transport via diffusion (extracellular to periplasm)
   Agmatine [extracellular space] <=> Agmatine [periplasm]
   Genes: PLHLHKII_00115 or PLHLHKII_00211 or PLHLHKII_00903 or PLHLHKII_01656 or PLHLHKII_02303 or PLHLHKII_02759
   MetaNetX MNXR95556

36. Alpha-ketoglutarate transport via diffusion (extracellular to periplasm)
   2-Oxoglutarate [extracellular space] <=> 2-Oxoglutarate [periplasm]
   Genes: PLHLHKII_00115 or PLHLHKII_00211 or PLHLHKII_00903 or PLHLHKII_01656 or PLHLHKII_02303 or PLHLHKII_02759
   MetaNetX MNXR95663

37. D-alanyl-D-alanine (DalaDala) transport via diffusion (extracellular to periplasm)
   D-Alanyl-D-alanine [extracellular space] <=> D-Alanyl-D-alanine [periplasm]
   Genes: PLHLHKII_00115 or PLHLHKII_00211 or PLHLHKII_00903 or PLHLHKII_01656 or PLHLHKII_02303 or PLHLHKII_02759
   MetaNetX MNXR95679

38. L-alanine transport via diffusion (extracellular to periplasm)
   L-Alanine [extracellular space] <=> L-Alanine [periplasm]
   Genes: PLHLHKII_00115 or PLHLHKII_00211 or PLHLHKII_00903 or PLHLHKII_01656 or PLHLHKII_02303 or PLHLHKII_02759
   MetaNetX MNXR95706

39. Allose transport via diffusion (extracellular to periplasm)
   D-Allose [extracellular space] <=> D-Allose [periplasm]
   Genes: PLHLHKII_00115 or PLHLHKII_00211 or PLHLHKII_00903 or PLHLHKII_01656 or PLHLHKII_02303 or PLHLHKII_02759
   MetaNetX MNXR95776

40. AMP transport via diffusion (extracellular to periplasm)
   AMP [extracellular space] <=> AMP [periplasm]
   Genes: PLHLHKII_00115 or PLHLHKII_00211 or PLHLHKII_00903 or PLHLHKII_01656 or PLHLHKII_02303 or PLHLHKII_02759
   MetaNetX MNXR95830

41. GlcNAc-anhMurNAc transport via diffusion (extracellular to periplasm)
   N-Acetyl-D-glucosamine(anhydrous)N-Acetylmuramic acid [extracellular space] <=> N-Acetyl-D-glucosamine(anhydrous)N-Acetylmuramic acid [periplasm]
   Genes: PLHLHKII_00115 or PLHLHKII_00211 or PLHLHKII_00903 or PLHLHKII_01656 or PLHLHKII_02303 or PLHLHKII_02759
   MetaNetX MNXR95839

42. Arbutin transport via diffusion (extracellular to periplasm)
   Arbutin [extracellular space] => Arbutin [periplasm]
   Genes: PLHLHKII_00115 or PLHLHKII_00903 or PLHLHKII_01656 or PLHLHKII_02303
   Rhea 35023, 35024; MetaNetX MNXR95933

43. L-arabinose transport via diffusion (extracellular to periplasm)
   L-Arabinose [extracellular space] <=> L-Arabinose [periplasm]
   Genes: PLHLHKII_00115 or PLHLHKII_00211 or PLHLHKII_00903 or PLHLHKII_01656 or PLHLHKII_02303 or PLHLHKII_02759
   MetaNetX MNXR95913

44. L-arginine transport via diffusion (extracellular to periplasm)
   L-Arginine [extracellular space] <=> L-Arginine [periplasm]
   Genes: PLHLHKII_00115 or PLHLHKII_00211 or PLHLHKII_00903 or PLHLHKII_01656 or PLHLHKII_02303 or PLHLHKII_02759
   Rhea 32143, 32144; MetaNetX MNXR95951

45. L-ascorbate transport via diffusion (extracellular to periplasm)
   L-Ascorbate [extracellular space] <=> L-Ascorbate [periplasm]
   Genes: PLHLHKII_00115 or PLHLHKII_00211 or PLHLHKII_00903 or PLHLHKII_01656 or PLHLHKII_02303 or PLHLHKII_02759
   MetaNetX MNXR138070

46. L-asparagine transport via diffusion (extracellular to periplasm)
   L-Asparagine [extracellular space] <=> L-Asparagine [periplasm]
   Genes: PLHLHKII_00115 or PLHLHKII_00211 or PLHLHKII_00903 or PLHLHKII_01656 or PLHLHKII_02303 or PLHLHKII_02759
   MetaNetX MNXR96069

47. Arsenite transport via diffusion (extracellular to periplasm)
   Arsenite [extracellular space] <=> Arsenite [periplasm]
   Genes: PLHLHKII_00115 or PLHLHKII_00211 or PLHLHKII_00903 or PLHLHKII_01656 or PLHLHKII_02303 or PLHLHKII_02759
   MetaNetX MNXR96073

48. L-aspartate transport via diffusion (extracellular to periplasm)
   L-Aspartate [extracellular space] <=> L-Aspartate [periplasm]
   Genes: PLHLHKII_00115 or PLHLHKII_00211 or PLHLHKII_00903 or PLHLHKII_01656 or PLHLHKII_02303 or PLHLHKII_02759
   MetaNetX MNXR96107

49. Beta-alanine transport via diffusion (extracellular to periplasm)
   Beta-Alanine [extracellular space] <=> Beta-Alanine [periplasm]
   Genes: PLHLHKII_00115 or PLHLHKII_00211 or PLHLHKII_00903 or PLHLHKII_01656 or PLHLHKII_02303 or PLHLHKII_02759
   MetaNetX MNXR95682

50. Butanesulfonate transport via diffusion (extracellular to periplasm)
   Butanesulfonate [extracellular space] <=> Butanesulfonate [periplasm]
   Genes: PLHLHKII_00115 or PLHLHKII_00211 or PLHLHKII_00903 or PLHLHKII_01656 or PLHLHKII_01966 or PLHLHKII_02303 or PLHLHKII_02759 or PLHLHKII_04478
   MetaNetX MNXR96351

51. Butyrate transport via diffusion (extracellular to periplasm)
   Butyrate (n-C4:0) [extracellular space] <=> Butyrate (n-C4:0) [periplasm]
   Genes: PLHLHKII_00115 or PLHLHKII_00211 or PLHLHKII_00903 or PLHLHKII_01656 or PLHLHKII_01966 or PLHLHKII_02303 or PLHLHKII_02759 or PLHLHKII_04478
   MetaNetX MNXR96352

52. Calcium (Ca+2) transport via diffusion (extracellular to periplasm), EC 3.6.3.8
   Calcium [extracellular space] <=> Calcium [periplasm]
   Genes: PLHLHKII_00115 or PLHLHKII_00211 or PLHLHKII_00903 or PLHLHKII_01656 or PLHLHKII_01966 or PLHLHKII_02303 or PLHLHKII_02759 or PLHLHKII_04478
   Rhea 29671, 29672; MetaNetX MNXR96436

53. Cadmium (Cd+2) transport via diffusion (extracellular to periplasm)
   Cadmium [extracellular space] <=> Cadmium [periplasm]
   Genes: PLHLHKII_00115 or PLHLHKII_00211 or PLHLHKII_00903 or PLHLHKII_01656 or PLHLHKII_01966 or PLHLHKII_02303 or PLHLHKII_02759 or PLHLHKII_04478
   Rhea 28707, 28708; MetaNetX MNXR96499

54. L-Cysteinylglycine transport via diffusion (extracellular to periplasm)
   Cys Gly [extracellular space] <=> Cys Gly [periplasm]
   Genes: PLHLHKII_00115 or PLHLHKII_00211 or PLHLHKII_00903 or PLHLHKII_01656 or PLHLHKII_02303 or PLHLHKII_02759
   MetaNetX MNXR96658

55. Choline transport via diffusion (extracellular to periplasm)
   Choline [extracellular space] <=> Choline [periplasm]
   Genes: PLHLHKII_00115 or PLHLHKII_00211 or PLHLHKII_00903 or PLHLHKII_01656 or PLHLHKII_02303 or PLHLHKII_02759
   Rhea 32751, 32752; MetaNetX MNXR96693

56. Chitobiose transport via diffusion (extracellular to periplasm)
   N,N'-diacetylchitobiose [extracellular space] <=> N,N'-diacetylchitobiose [periplasm]
   Genes: PLHLHKII_00115 or PLHLHKII_00903 or PLHLHKII_01217 or PLHLHKII_01656 or PLHLHKII_02303
   MetaNetX MNXR138171

57. Citrate transport via diffusion (extracellular to periplasm)
   Citrate [extracellular space] <=> Citrate [periplasm]
   Genes: PLHLHKII_00115 or PLHLHKII_00211 or PLHLHKII_00903 or PLHLHKII_01656 or PLHLHKII_02303 or PLHLHKII_02759
   Rhea 33183, 33184; MetaNetX MNXR96756

58. Chloride (Cl-1) transport via diffusion (extracellular to periplasm)
   Chloride [extracellular space] <=> Chloride [periplasm]
   Genes: PLHLHKII_00115 or PLHLHKII_00211 or PLHLHKII_00903 or PLHLHKII_01656 or PLHLHKII_01966 or PLHLHKII_02303 or PLHLHKII_02759 or PLHLHKII_04478
   Rhea 29823, 29824; MetaNetX MNXR96797

59. CMP transport via diffusion (extracellular to periplasm)
   CMP [extracellular space] <=> CMP [periplasm]
   Genes: PLHLHKII_00115 or PLHLHKII_00211 or PLHLHKII_00903 or PLHLHKII_01656 or PLHLHKII_02303 or PLHLHKII_02759
   MetaNetX MNXR96806

60. Chloramphenicol transport via diffusion (extracellular to periplasm)
   Chloramphenicol [extracellular space] <=> Chloramphenicol [periplasm]
   Genes: PLHLHKII_00115 or PLHLHKII_00903 or PLHLHKII_01656 or PLHLHKII_02303
   Rhea 35287, 35288; MetaNetX MNXR96808

61. CO2 transport via diffusion (extracellular to periplasm)
   CO2 [extracellular space] <=> CO2 [periplasm]
   Genes: PLHLHKII_00115 or PLHLHKII_00211 or PLHLHKII_00903 or PLHLHKII_01656 or PLHLHKII_01966 or PLHLHKII_02303 or PLHLHKII_02759 or PLHLHKII_04478 (can also be spontaneous)
   MetaNetX MNXR96810

62. Cobalt (Co+2) transport via diffusion (extracellular to periplasm)
   Co2+ [extracellular space] <=> Co2+ [periplasm]
   Genes: PLHLHKII_00115 or PLHLHKII_00211 or PLHLHKII_00903 or PLHLHKII_01656 or PLHLHKII_01966 or PLHLHKII_02303 or PLHLHKII_02759 or PLHLHKII_04478
   Rhea 28578, 28579; MetaNetX MNXR96821

63. L-carnitine transport via diffusion (extracellular to periplasm)
   L-Carnitine [extracellular space] <=> L-Carnitine [periplasm]
   Genes: PLHLHKII_00115 or PLHLHKII_00211 or PLHLHKII_00903 or PLHLHKII_01656 or PLHLHKII_02303 or PLHLHKII_02759
   Rhea 34959, 34960; MetaNetX MNXR96906

64. Cytosine transport via diffusion (extracellular to periplasm)
   Cytosine [extracellular space] <=> Cytosine [periplasm]
   Genes: PLHLHKII_00115 or PLHLHKII_00211 or PLHLHKII_00903 or PLHLHKII_01656 or PLHLHKII_02303 or PLHLHKII_02759
   MetaNetX MNXR96928

65. Copper (Cu+2) transport via diffusion (extracellular to periplasm)
   Copper [extracellular space] <=> Copper [periplasm]
   Genes: PLHLHKII_00115 or PLHLHKII_00211 or PLHLHKII_00903 or PLHLHKII_01656 or PLHLHKII_01966 or PLHLHKII_02303 or PLHLHKII_02759 or PLHLHKII_04478
   Rhea 28703, 28704; MetaNetX MNXR96951

66. Copper (Cu+1) transport via diffusion (extracellular to periplasm)
   Cu+ [extracellular space] <=> Cu+ [periplasm]
   Genes: PLHLHKII_00115 or PLHLHKII_00211 or PLHLHKII_00903 or PLHLHKII_01656 or PLHLHKII_01966 or PLHLHKII_02303 or PLHLHKII_02759 or PLHLHKII_04478
   MetaNetX MNXR96954

67. Cyanide transport via diffusion (extracellular to periplasm)
   Hydrogen cyanide [extracellular space] <=> Hydrogen cyanide [periplasm]
   Genes: PLHLHKII_00115 or PLHLHKII_00211 or PLHLHKII_00903 or PLHLHKII_01656 or PLHLHKII_02303 or PLHLHKII_02759
   MetaNetX MNXR96957

68. D-cysteine transport via diffusion (extracellular to periplasm)
   D-Cysteine [extracellular space] <=> D-Cysteine [periplasm]
   Genes: PLHLHKII_00115 or PLHLHKII_00211 or PLHLHKII_00903 or PLHLHKII_01656 or PLHLHKII_02303 or PLHLHKII_02759
   MetaNetX MNXR96997

69. L-cysteine transport via diffusion (extracellular to periplasm)
   L-Cysteine [extracellular space] <=> L-Cysteine [periplasm]
   Genes: PLHLHKII_00115 or PLHLHKII_00211 or PLHLHKII_00903 or PLHLHKII_01656 or PLHLHKII_02303 or PLHLHKII_02759
   Rhea 29655, 29656; MetaNetX MNXR97029

70. Cytidine transport via diffusion (extracellular to periplasm)
   Cytidine [extracellular space] <=> Cytidine [periplasm]
   Genes: PLHLHKII_00115 or PLHLHKII_00211 or PLHLHKII_00903 or PLHLHKII_01656 or PLHLHKII_02303 or PLHLHKII_02759
   MetaNetX MNXR97043

71. D-Alanine transport via diffusion (extracellular to periplasm)
   D-Alanine [extracellular space] <=> D-Alanine [periplasm]
   Genes: PLHLHKII_00115 or PLHLHKII_00211 or PLHLHKII_00903 or PLHLHKII_01656 or PLHLHKII_02303 or PLHLHKII_02759
   MetaNetX MNXR95702

72. DAMP transport via diffusion (extracellular to periplasm)
   DAMP [extracellular space] <=> DAMP [periplasm]
   Genes: PLHLHKII_00115 or PLHLHKII_00211 or PLHLHKII_00903 or PLHLHKII_01656 or PLHLHKII_02303 or PLHLHKII_02759
   MetaNetX MNXR97136

73. 1,5-Diaminopentane transport via diffusion (extracellular to periplasm)
   1,5-Diaminopentane [extracellular space] <=> 1,5-Diaminopentane [periplasm]
   Genes: PLHLHKII_00115 or PLHLHKII_00211 or PLHLHKII_00903 or PLHLHKII_01656 or PLHLHKII_02303 or PLHLHKII_02759
   MetaNetX MNXR97147

74. D-arabinose transport via diffusion (extracellular to periplasm)
   D Arabinose [extracellular space] <=> D Arabinose [periplasm]
   Genes: PLHLHKII_00115 or PLHLHKII_00903 or PLHLHKII_01656 or PLHLHKII_02303
   MetaNetX MNXR95912

75. Decanoate transport via diffusion (extracellular to periplasm)
   Decanoate (n-C10:0) [extracellular space] <=> Decanoate (n-C10:0) [periplasm]
   Genes: PLHLHKII_00115 or PLHLHKII_00211 or PLHLHKII_00903 or PLHLHKII_01656 or PLHLHKII_02303 or PLHLHKII_02759
   MetaNetX MNXR97181

76. DCMP transport via diffusion (extracellular to periplasm)
   DCMP [extracellular space] <=> DCMP [periplasm]
   Genes: PLHLHKII_00115 or PLHLHKII_00211 or PLHLHKII_00903 or PLHLHKII_01656 or PLHLHKII_02303 or PLHLHKII_02759
   MetaNetX MNXR97186

77. 2-dehydro-3-deoxy-D-gluconate transport via diffusion (extracellular to periplasm)
   2-Dehydro-3-deoxy-D-gluconate [extracellular space] <=> 2-Dehydro-3-deoxy-D-gluconate [periplasm]
   Genes: PLHLHKII_00115 or PLHLHKII_00211 or PLHLHKII_00903 or PLHLHKII_01656 or PLHLHKII_02303 or PLHLHKII_02759
   MetaNetX MNXR138208

78. DGMP transport via diffusion (extracellular to periplasm)
   DGMP [extracellular space] <=> DGMP [periplasm]
   Genes: PLHLHKII_00115 or PLHLHKII_00211 or PLHLHKII_00903 or PLHLHKII_01656 or PLHLHKII_02303 or PLHLHKII_02759
   MetaNetX MNXR97322

79. Deoxyguanosine transport via diffusion (extracellular to periplasm)
   Deoxyguanosine [extracellular space] <=> Deoxyguanosine [periplasm]
   Genes: PLHLHKII_00115 or PLHLHKII_00211 or PLHLHKII_00903 or PLHLHKII_01656 or PLHLHKII_02303 or PLHLHKII_02759
   MetaNetX MNXR97324

80. Dihydroxyacetone transport via diffusion (extracellular to periplasm)
   Dihydroxyacetone [extracellular space] <=> Dihydroxyacetone [periplasm]
   Genes: PLHLHKII_00115 or PLHLHKII_00211 or PLHLHKII_00903 or PLHLHKII_01656 or PLHLHKII_02303 or PLHLHKII_02759
   MetaNetX MNXR97367

81. DIMP transport via diffusion (extracellular to periplasm)
   DIMP C10H12N4O7P [extracellular space] <=> DIMP C10H12N4O7P [periplasm]
   Genes: PLHLHKII_00115 or PLHLHKII_00211 or PLHLHKII_00903 or PLHLHKII_01656 or PLHLHKII_02303 or PLHLHKII_02759
   MetaNetX MNXR97463

82. Deoxyinosine transport via diffusion (extracellular to periplasm)
   Deoxyinosine [extracellular space] <=> Deoxyinosine [periplasm]
   Genes: PLHLHKII_00115 or PLHLHKII_00211 or PLHLHKII_00903 or PLHLHKII_01656 or PLHLHKII_02303 or PLHLHKII_02759
   MetaNetX MNXR97466

83. Dimethyl sulfoxide transport via diffusion (extracellular to periplasm)
   Dimethyl sulfoxide [extracellular space] <=> Dimethyl sulfoxide [periplasm]
   Genes: PLHLHKII_00115 or PLHLHKII_00211 or PLHLHKII_00903 or PLHLHKII_01656 or PLHLHKII_02303 or PLHLHKII_02759
   Rhea 29699, 29700; MetaNetX MNXR97533

84. Dimethyl sulfide transport via diffusion (extracellular to periplasm)
   Dimethyl sulfide [extracellular space] <=> Dimethyl sulfide [periplasm]
   Genes: PLHLHKII_00115 or PLHLHKII_00211 or PLHLHKII_00903 or PLHLHKII_01656 or PLHLHKII_02303 or PLHLHKII_02759
   MetaNetX MNXR97534

85. Dopamine transport via diffusion (extracellular to periplasm)
   Dopamine [extracellular space] <=> Dopamine [periplasm]
   Genes: PLHLHKII_00115 or PLHLHKII_00211 or PLHLHKII_00903 or PLHLHKII_01656 or PLHLHKII_02303 or PLHLHKII_02759
   MetaNetX MNXR97758

86. Doxorubicin transport via diffusion (extracellular to periplasm)
   Doxorubicin [extracellular space] <=> Doxorubicin [periplasm]
   Genes: PLHLHKII_00115 or PLHLHKII_00903 or PLHLHKII_01656 or PLHLHKII_02303
   Rhea 35079, 35080; MetaNetX MNXR97760

87. Deoxyribose transport via diffusion extracellular to periplasm
   Deoxyribose [extracellular space] <=> Deoxyribose [periplasm]
   Genes: PLHLHKII_00115 or PLHLHKII_01656 or PLHLHKII_02303 or PLHLHKII_02759
   MetaNetX MNXR97783

88. D-serine transport via diffusion (extracellular to periplasm)
   D-Serine [extracellular space] <=> D-Serine [periplasm]
   Genes: PLHLHKII_00115 or PLHLHKII_00211 or PLHLHKII_00903 or PLHLHKII_01656 or PLHLHKII_02303 or PLHLHKII_02759
   Rhea 29455, 29456; MetaNetX MNXR97799

89. DTMP transport via diffusion (extracellular to periplasm)
   DTMP [extracellular space] <=> DTMP [periplasm]
   Genes: PLHLHKII_00115 or PLHLHKII_00211 or PLHLHKII_00903 or PLHLHKII_01656 or PLHLHKII_02303 or PLHLHKII_02759
   MetaNetX MNXR97806

90. DUMP transport via diffusion (extracellular to periplasm)
   DUMP [extracellular space] <=> DUMP [periplasm]
   Genes: PLHLHKII_00115 or PLHLHKII_00211 or PLHLHKII_00903 or PLHLHKII_01656 or PLHLHKII_02303 or PLHLHKII_02759
   MetaNetX MNXR97813

91. D-xylonate transport via diffusion (extracellular)
   D-Xylonate [extracellular space] <=> D-Xylonate [periplasm]
   Genes: PLHLHKII_00115 or PLHLHKII_00903 or PLHLHKII_02303

92. D-lactate transport via diffusion (extracellular to periplasm)
   D-Lactate [extracellular space] <=> D-Lactate [periplasm]
   Genes: PLHLHKII_00115 or PLHLHKII_00211 or PLHLHKII_00903 or PLHLHKII_01656 or PLHLHKII_02303 or PLHLHKII_02759
   MetaNetX MNXR97840

93. Ethanolamine transport via diffusion (extracellular)
   Ethanolamine [extracellular space] <=> Ethanolamine [periplasm]
   Genes: PLHLHKII_00115 or PLHLHKII_00211 or PLHLHKII_00903 or PLHLHKII_01656 or PLHLHKII_02303 or PLHLHKII_02759
   Rhea 32747, 32748; MetaNetX MNXR97974